Reactions with no subsystem in Homo sapiens (part 37 of 103)
Subsystem of ecHuman-isozyme (HanhanXioyoge/ECOMAP), a genome-scale metabolic model of Homo sapiens. It holds 23914 reactions and 2328 genes.

8686. 1-phosphatidyl-1D-myo-inositol-3,4,5-trisphosphate 5-phosphohydrolase, EC 3.1.3.-
   H2O + phosphatidylinositol-3,4,5-trisphosphate → 1-phosphatidyl-1D-myo-inositol-3,4-bisphosphate + Pi  (cytosol)
   Genes: ASB12

8687. 1-phosphatidyl-1D-myo-inositol-3,4,5-trisphosphate 5-phosphohydrolase, EC 3.1.3.-
   H2O + phosphatidylinositol-3,4,5-trisphosphate → 1-phosphatidyl-1D-myo-inositol-3,4-bisphosphate + Pi  (cytosol)
   Genes: NT5M

8688. 1-phosphatidyl-1D-myo-inositol-3,4,5-trisphosphate 5-phosphohydrolase, EC 3.1.3.-
   H2O + phosphatidylinositol-3,4,5-trisphosphate → 1-phosphatidyl-1D-myo-inositol-3,4-bisphosphate + Pi  (cytosol)
   Genes: PLPP6

8689. 1-phosphatidyl-1D-myo-inositol-3,4,5-trisphosphate 5-phosphohydrolase, EC 3.1.3.-
   H2O + phosphatidylinositol-3,4,5-trisphosphate → 1-phosphatidyl-1D-myo-inositol-3,4-bisphosphate + Pi  (cytosol)
   Genes: SACM1L

8690. 1-phosphatidyl-1D-myo-inositol-3,4,5-trisphosphate 5-phosphohydrolase, EC 3.1.3.-
   H2O + phosphatidylinositol-3,4,5-trisphosphate → 1-phosphatidyl-1D-myo-inositol-3,4-bisphosphate + Pi  (cytosol)
   Genes: MDP1

8691. 1-phosphatidyl-1D-myo-inositol-3,4,5-trisphosphate 5-phosphohydrolase, EC 3.1.3.-
   H2O + phosphatidylinositol-3,4,5-trisphosphate → 1-phosphatidyl-1D-myo-inositol-3,4-bisphosphate + Pi  (cytosol)
   Genes: MTMR1

8692. 1-phosphatidyl-1D-myo-inositol-3,4,5-trisphosphate 5-phosphohydrolase, EC 3.1.3.-
   H2O + phosphatidylinositol-3,4,5-trisphosphate → 1-phosphatidyl-1D-myo-inositol-3,4-bisphosphate + Pi  (cytosol)
   Genes: MTMR2

8693. 1-phosphatidyl-1D-myo-inositol-3,4,5-trisphosphate 5-phosphohydrolase, EC 3.1.3.-
   H2O + phosphatidylinositol-3,4,5-trisphosphate → 1-phosphatidyl-1D-myo-inositol-3,4-bisphosphate + Pi  (cytosol)
   Genes: MTMR8

8694. 1-phosphatidyl-1D-myo-inositol-3,4,5-trisphosphate 5-phosphohydrolase, EC 3.1.3.-
   H2O + phosphatidylinositol-3,4,5-trisphosphate → 1-phosphatidyl-1D-myo-inositol-3,4-bisphosphate + Pi  (cytosol)
   Genes: TNS2

8695. 1-phosphatidyl-1D-myo-inositol-3,4,5-trisphosphate 5-phosphohydrolase, EC 3.1.3.-
   H2O + phosphatidylinositol-3,4,5-trisphosphate → 1-phosphatidyl-1D-myo-inositol-3,4-bisphosphate + Pi  (cytosol)
   Genes: NT5DC3

8696. 1-phosphatidyl-1D-myo-inositol-3,4,5-trisphosphate 5-phosphohydrolase, EC 3.1.3.-
   H2O + phosphatidylinositol-3,4,5-trisphosphate → 1-phosphatidyl-1D-myo-inositol-3,4-bisphosphate + Pi  (cytosol)
   Genes: FIG4

8697. 1-phosphatidyl-1D-myo-inositol-3,4,5-trisphosphate 5-phosphohydrolase, EC 3.1.3.-
   H2O + phosphatidylinositol-3,4,5-trisphosphate → 1-phosphatidyl-1D-myo-inositol-3,4-bisphosphate + Pi  (cytosol)
   Genes: NT5C

8698. MAR06558_EXP_1, EC 3.1.3.67
   H2O + phosphatidylinositol-3,4,5-trisphosphate → phosphatidylinositol-3,5-bisphosphate + Pi  (cytosol)
   Genes: TPTE2

8699. MAR06595_EXP_2, EC 2.7.1.68
   ATP + phosphatidylinositol-3,5-bisphosphate → ADP + H+ + phosphatidylinositol-3,4,5-trisphosphate  (cytosol)
   Genes: PIP5K1A

8700. MAR06558_EXP_2, EC 3.1.3.67
   H2O + phosphatidylinositol-3,4,5-trisphosphate → phosphatidylinositol-3,5-bisphosphate + Pi  (cytosol)
   Genes: PTEN

8701. MAR06595_EXP_3, EC 2.7.1.68
   ATP + phosphatidylinositol-3,5-bisphosphate → ADP + H+ + phosphatidylinositol-3,4,5-trisphosphate  (cytosol)
   Genes: PIP5KL1

8702. MAR06595_EXP_4, EC 2.7.1.68
   ATP + phosphatidylinositol-3,5-bisphosphate → ADP + H+ + phosphatidylinositol-3,4,5-trisphosphate  (cytosol)
   Genes: PIP5K1C

8703. 1-phosphatidyl-1D-myo-inositol-4,5-bisphosphate 4-phosphohydrolase, EC 3.1.3.78
   H2O + phosphatidylinositol-4,5-bisphosphate → 1-phosphatidyl-1D-myo-inositol-5-phosphate + Pi  (cytosol)
   Genes: PIP4P1

8704. ATP:1-phosphatidyl-1D-myo-inositol-4,5-bisphosphate 3-phosphotransferase, EC 2.7.1.153
   ATP + phosphatidylinositol-4,5-bisphosphate → ADP + H+ + phosphatidylinositol-3,4,5-trisphosphate  (cytosol)
   Genes: PIK3CA and PIK3R1

8705. ATP:1-phosphatidyl-1D-myo-inositol-4,5-bisphosphate 3-phosphotransferase, EC 2.7.1.153
   ATP + phosphatidylinositol-4,5-bisphosphate → ADP + H+ + phosphatidylinositol-3,4,5-trisphosphate  (cytosol)
   Genes: PIK3CB

8706. ATP:1-phosphatidyl-1D-myo-inositol-4,5-bisphosphate 3-phosphotransferase, EC 2.7.1.153
   ATP + phosphatidylinositol-4,5-bisphosphate → ADP + H+ + phosphatidylinositol-3,4,5-trisphosphate  (cytosol)
   Genes: PIK3R2

8707. ATP:1-phosphatidyl-1D-myo-inositol-4,5-bisphosphate 3-phosphotransferase, EC 2.7.1.153
   ATP + phosphatidylinositol-4,5-bisphosphate → ADP + H+ + phosphatidylinositol-3,4,5-trisphosphate  (cytosol)
   Genes: PIK3CG

8708. ATP:1-phosphatidyl-1D-myo-inositol-4,5-bisphosphate 3-phosphotransferase, EC 2.7.1.153
   ATP + phosphatidylinositol-4,5-bisphosphate → ADP + H+ + phosphatidylinositol-3,4,5-trisphosphate  (cytosol)
   Genes: PIK3R3

8709. ATP:1-phosphatidyl-1D-myo-inositol-4,5-bisphosphate 3-phosphotransferase, EC 2.7.1.153
   ATP + phosphatidylinositol-4,5-bisphosphate → ADP + H+ + phosphatidylinositol-3,4,5-trisphosphate  (cytosol)
   Genes: PIK3R5

8710. ATP:1-phosphatidyl-1D-myo-inositol-4,5-bisphosphate 3-phosphotransferase, EC 2.7.1.153
   ATP + phosphatidylinositol-4,5-bisphosphate → ADP + H+ + phosphatidylinositol-3,4,5-trisphosphate  (cytosol)
   Genes: PIK3CD

8711. 1-Phosphatidyl-1D-myo-inositol-4,5-bisphosphate inositoltrisphosphohydrolase, EC 3.1.4.11
   H2O + phosphatidylinositol-4,5-bisphosphate → 1,2-diacylglycerol-LD-PI pool + D-myo-inositol-1,4,5-trisphosphate + H+  (cytosol)
   Genes: PLCB4

8712. D-myo-Inositol-1,4,5-trisphosphate 5-phosphohydrolase, EC 3.1.3.56
   D-myo-inositol-1,4,5-trisphosphate + H2O → 1D-myo-inositol-1,4-bisphosphate + Pi  (cytosol)
   Genes: INPP5A

8713. D-myo-Inositol-1,4-bisphosphate 1-phosphohydrolase, EC 3.1.3.57
   1D-myo-inositol-1,4-bisphosphate + H2O → 1D-myo-inositol-4-phosphate + Pi  (cytosol)
   Genes: INPP1

8714. 1D-myo-inositol 4-phosphate phosphohydrolase, EC 3.1.3.25
   1D-myo-inositol-4-phosphate + H2O → inositol + Pi  (cytosol)
   Genes: BPNT2

8715. 1D-myo-inositol 4-phosphate phosphohydrolase, EC 3.1.3.25
   1D-myo-inositol-4-phosphate + H2O → inositol + Pi  (cytosol)
   Genes: IMPA1

8716. 1D-myo-inositol 4-phosphate phosphohydrolase, EC 3.1.3.25
   1D-myo-inositol-4-phosphate + H2O → inositol + Pi  (cytosol)
   Genes: IMPA2

8717. MAR08806
   1D-myo-inositol-1,4-bisphosphate + H2O → inositol-1-phosphate + Pi  (cytosol)

8718. D-myo-Inositol-1,4,5-trisphosphate 5-phosphohydrolase, EC 3.1.3.56
   D-myo-inositol-1,4,5-trisphosphate + H2O → 1D-myo-inositol-1,4-bisphosphate + Pi  (cytosol)
   Genes: INPP5K

8719. D-myo-Inositol-1,4,5-trisphosphate 5-phosphohydrolase, EC 3.1.3.56
   D-myo-inositol-1,4,5-trisphosphate + H2O → 1D-myo-inositol-1,4-bisphosphate + Pi  (cytosol)
   Genes: INPP5J

8720. ATP:1D-myo-inositol-1,4,5-trisphosphate 3-phosphotransferase, EC 2.7.1.127
   ATP + D-myo-inositol-1,4,5-trisphosphate → 1D-myo-inositol-1,3,4,5-tetrakisphosphate + ADP + H+  (cytosol)
   Genes: ITPKC

8721. D-myo-Inositol 1,3,4,5-tetrakisphosphate 3-phosphohydrolase, EC 3.1.3.62
   1D-myo-inositol-1,3,4,5-tetrakisphosphate + H2O → D-myo-inositol-1,4,5-trisphosphate + Pi  (cytosol)
   Genes: MINPP1

8722. ATP:1D-myo-inositol-1,4,5-trisphosphate 3-phosphotransferase, EC 2.7.1.127
   ATP + D-myo-inositol-1,4,5-trisphosphate → 1D-myo-inositol-1,3,4,5-tetrakisphosphate + ADP + H+  (cytosol)
   Genes: ITPKA

8723. D-myo-Inositol 1,3,4,5-tetrakisphosphate 5-phosphohydrolase, EC 3.1.3.56, 3.1.3.86
   1D-myo-inositol-1,3,4,5-tetrakisphosphate + H2O → 1D-myo-inositol-1,3,4-trisphosphate + Pi  (cytosol)
   Genes: INPP5A

8724. ATP:1D-myo-inositol-1,3,4-trisphosphate 5-phosphotransferase, EC 2.7.1.159
   1D-myo-inositol-1,3,4-trisphosphate + ATP → 1D-myo-inositol-1,3,4,5-tetrakisphosphate + ADP + H+  (cytosol)
   Genes: ITPK1

8725. D-myo-Inositol 1,3,4,5-tetrakisphosphate 5-phosphohydrolase, EC 3.1.3.56, 3.1.3.86
   1D-myo-inositol-1,3,4,5-tetrakisphosphate + H2O → 1D-myo-inositol-1,3,4-trisphosphate + Pi  (cytosol)
   Genes: INPP5K

8726. ATP:1D-myo-inositol-1,3,4-trisphosphate 6-phosphotransferase, EC 2.7.1.159
   1D-myo-inositol-1,3,4-trisphosphate + ATP → 1D-myo-inositol-1,3,4,6-tetrakisphosphate + ADP + H+  (cytosol)
   Genes: ITPK1

8727. ATP:1D-myo-inositol-1,3,4,6-tetrakisphosphate 5-phosphotransferase, EC 2.7.1.140
   1D-myo-inositol-1,3,4,6-tetrakisphosphate + ATP → 1D-myo-inositol-1,3,4,5,6-pentakisphosphate + ADP + H+  (cytosol)
   Genes: IPMK

8728. ATP:1D-myo-inositol-3,4,5,6-tetrakisphosphate 1-phosphotransferase, EC 2.7.1.134
   1D-myo-inositol-1,3,4,5,6-pentakisphosphate + ADP + H+ → 1D-myo-inositol-3,4,5,6-tetrakisphosphate + ATP  (cytosol)
   Genes: ITPK1

8729. ATP:1D-myo-inositol-3,4,5,6-tetrakisphosphate 1-phosphotransferase (reversible), EC 2.7.1.134
   1D-myo-inositol-3,4,5,6-tetrakisphosphate + ATP → 1D-myo-inositol-1,3,4,5,6-pentakisphosphate + ADP + H+  (cytosol)
   Genes: ITPK1

8730. ATP:1D-myo-inositol 1,3,4,5,6-pentakisphosphate 2-phosphotransferase, EC 2.7.1.158
   1D-myo-inositol-1,3,4,5,6-pentakisphosphate + ATP → ADP + H+ + myo-inositol-hexakisphosphate  (cytosol)
   Genes: IPPK

8731. ATP:1D-myo-inositol-hexakisphosphate 5-phosphotransferase, EC 2.7.4.21
   ATP + myo-inositol-hexakisphosphate → 5-pp-inspP5 + ADP  (cytosol)
   Genes: IP6K2

8732. 5-Diphosphoinositol pentakisphosphate diphosphohydrolase, EC 3.6.1.52
   5-pp-inspP5 + H2O → H+ + myo-inositol-hexakisphosphate + Pi  (cytosol)
   Genes: NUDT10

8733. ATP:1D-myo-inositol-hexakisphosphate 5-phosphotransferase, EC 2.7.4.21
   ATP + myo-inositol-hexakisphosphate → 5-pp-inspP5 + ADP  (cytosol)
   Genes: PPIP5K2

8734. 5-Diphosphoinositol pentakisphosphate diphosphohydrolase, EC 3.6.1.52
   5-pp-inspP5 + H2O → H+ + myo-inositol-hexakisphosphate + Pi  (cytosol)
   Genes: NUDT4

8735. ATP:1D-myo-inositol-hexakisphosphate 5-phosphotransferase, EC 2.7.4.21
   ATP + myo-inositol-hexakisphosphate → 5-pp-inspP5 + ADP  (cytosol)
   Genes: IP6K3

8736. 5-Diphosphoinositol pentakisphosphate diphosphohydrolase, EC 3.6.1.52
   5-pp-inspP5 + H2O → H+ + myo-inositol-hexakisphosphate + Pi  (cytosol)
   Genes: NUDT11

8737. ATP:1D-myo-inositol-hexakisphosphate 5-phosphotransferase, EC 2.7.4.21
   ATP + myo-inositol-hexakisphosphate → 5-pp-inspP5 + ADP  (cytosol)
   Genes: PPIP5K1

8738. 5-Diphosphoinositol pentakisphosphate diphosphohydrolase, EC 3.6.1.52
   5-pp-inspP5 + H2O → H+ + myo-inositol-hexakisphosphate + Pi  (cytosol)
   Genes: NUDT3

8739. ATP:1D-myo-inositol-hexakisphosphate 5-phosphotransferase, EC 2.7.4.21
   ATP + myo-inositol-hexakisphosphate → 5-pp-inspP5 + ADP  (cytosol)
   Genes: IP6K1

8740. ATP:1D-myo-inositol-5-diphosphate-pentakisphosphate phosphotransferase, EC 2.7.4.24
   5-pp-inspP5 + ATP → 1D-myo-inositol-bisdiphosphate-tetrakisphosphate + ADP  (cytosol)
   Genes: PPIP5K2

8741. MAR08835_EXP_1, EC 2.7.4.21
   1D-myo-inositol-bisdiphosphate-tetrakisphosphate + 2 H2O → 1D-myo-inositol-1,3,4,5,6-pentakisphosphate + H+ + Pi + PPi  (cytosol)
   Genes: IP6K2

8742. MAR10067
   1D-myo-inositol-1,3,4,5,6-pentakisphosphate + H2O → 1D-myo-inositol-1,4,5,6-tetrakisphosphate + Pi  (cytosol)
   Genes: IPMK

8743. ATP:1D-myo-inositol-1,4,5,6-tetrakisphosphate 3-phosphotransferase, EC 2.7.1.151
   1D-myo-inositol-1,4,5,6-tetrakisphosphate + ATP → 1D-myo-inositol-1,3,4,5,6-pentakisphosphate + ADP + H+  (cytosol)
   Genes: IPMK

8744. MAR10068
   1D-myo-inositol-1,4,5,6-tetrakisphosphate + H2O → D-myo-inositol-1,4,5-trisphosphate + Pi  (cytosol)

8745. ATP:1D-myo-inositol-1,4,5-trisphosphate 3-phosphotransferase, EC 2.7.1.127
   ATP + D-myo-inositol-1,4,5-trisphosphate → 1D-myo-inositol-1,3,4,5-tetrakisphosphate + ADP + H+  (cytosol)
   Genes: ITPKB

8746. D-myo-Inositol 1,3,4,5-tetrakisphosphate 5-phosphohydrolase, EC 3.1.3.56, 3.1.3.86
   1D-myo-inositol-1,3,4,5-tetrakisphosphate + H2O → 1D-myo-inositol-1,3,4-trisphosphate + Pi  (cytosol)
   Genes: INPP5D

8747. D-myo-Inositol 1,3,4-trisphosphate 1-phosphohydrolase, EC 3.1.3.57
   1D-myo-inositol-1,3,4-trisphosphate + H2O → 1D-myo-inositol-3,4-bisphosphate + Pi  (cytosol)
   Genes: INPP1

8748. D-myo-Inositol-3,4-bisphosphate 4-phosphohydrolase, EC 3.1.3.66
   1D-myo-inositol-3,4-bisphosphate + H2O → 1D-myo-inositol-3-phosphate + Pi  (cytosol)
   Genes: INPP4A

8749. D-myo-Inositol-3,4-bisphosphate 4-phosphohydrolase, EC 3.1.3.66
   1D-myo-inositol-3,4-bisphosphate + H2O → 1D-myo-inositol-3-phosphate + Pi  (cytosol)
   Genes: INPP4B

8750. MAR08801
   1D-myo-inositol-1,3,4-trisphosphate + H2O → inositol-1,3-bisphosphate + Pi  (cytosol)

8751. D-myo-Inositol-1,3-bisphosphate 3-phosphohydrolase
   H2O + inositol-1,3-bisphosphate → inositol-1-phosphate + Pi  (cytosol)
   Genes: MTM1

8752. D-myo-Inositol 1,3,4,5-tetrakisphosphate 5-phosphohydrolase, EC 3.1.3.56, 3.1.3.86
   1D-myo-inositol-1,3,4,5-tetrakisphosphate + H2O → 1D-myo-inositol-1,3,4-trisphosphate + Pi  (cytosol)
   Genes: INPP5J

8753. ATP:1D-myo-inositol-1,4,5-trisphosphate 6-phosphotransferase, EC 2.7.1.151
   ATP + D-myo-inositol-1,4,5-trisphosphate → 1D-myo-inositol-1,4,5,6-tetrakisphosphate + ADP + H+  (cytosol)
   Genes: IPMK

8754. MAR08835_EXP_2, EC 2.7.4.21
   1D-myo-inositol-bisdiphosphate-tetrakisphosphate + 2 H2O → 1D-myo-inositol-1,3,4,5,6-pentakisphosphate + H+ + Pi + PPi  (cytosol)
   Genes: PPIP5K2

8755. MAR08835_EXP_3, EC 2.7.4.21
   1D-myo-inositol-bisdiphosphate-tetrakisphosphate + 2 H2O → 1D-myo-inositol-1,3,4,5,6-pentakisphosphate + H+ + Pi + PPi  (cytosol)
   Genes: IP6K3

8756. MAR08835_EXP_4, EC 2.7.4.21
   1D-myo-inositol-bisdiphosphate-tetrakisphosphate + 2 H2O → 1D-myo-inositol-1,3,4,5,6-pentakisphosphate + H+ + Pi + PPi  (cytosol)
   Genes: PPIP5K1

8757. MAR08835_EXP_5, EC 2.7.4.21
   1D-myo-inositol-bisdiphosphate-tetrakisphosphate + 2 H2O → 1D-myo-inositol-1,3,4,5,6-pentakisphosphate + H+ + Pi + PPi  (cytosol)
   Genes: IP6K1

8758. ATP:1D-myo-inositol-5-diphosphate-pentakisphosphate phosphotransferase, EC 2.7.4.24
   5-pp-inspP5 + ATP → 1D-myo-inositol-bisdiphosphate-tetrakisphosphate + ADP  (cytosol)
   Genes: PPIP5K1

8759. 1-Phosphatidyl-1D-myo-inositol-4,5-bisphosphate inositoltrisphosphohydrolase, EC 3.1.4.11
   H2O + phosphatidylinositol-4,5-bisphosphate → 1,2-diacylglycerol-LD-PI pool + D-myo-inositol-1,4,5-trisphosphate + H+  (cytosol)
   Genes: PLCD3

8760. 1-Phosphatidyl-1D-myo-inositol-4,5-bisphosphate inositoltrisphosphohydrolase, EC 3.1.4.11
   H2O + phosphatidylinositol-4,5-bisphosphate → 1,2-diacylglycerol-LD-PI pool + D-myo-inositol-1,4,5-trisphosphate + H+  (cytosol)
   Genes: PLCB1

8761. 1-Phosphatidyl-1D-myo-inositol-4,5-bisphosphate inositoltrisphosphohydrolase, EC 3.1.4.11
   H2O + phosphatidylinositol-4,5-bisphosphate → 1,2-diacylglycerol-LD-PI pool + D-myo-inositol-1,4,5-trisphosphate + H+  (cytosol)
   Genes: PLCD1

8762. 1-Phosphatidyl-1D-myo-inositol-4,5-bisphosphate inositoltrisphosphohydrolase, EC 3.1.4.11
   H2O + phosphatidylinositol-4,5-bisphosphate → 1,2-diacylglycerol-LD-PI pool + D-myo-inositol-1,4,5-trisphosphate + H+  (cytosol)
   Genes: PLCG2

8763. 1-Phosphatidyl-1D-myo-inositol-4,5-bisphosphate inositoltrisphosphohydrolase, EC 3.1.4.11
   H2O + phosphatidylinositol-4,5-bisphosphate → 1,2-diacylglycerol-LD-PI pool + D-myo-inositol-1,4,5-trisphosphate + H+  (cytosol)
   Genes: PLCXD2

8764. 1-Phosphatidyl-1D-myo-inositol-4,5-bisphosphate inositoltrisphosphohydrolase, EC 3.1.4.11
   H2O + phosphatidylinositol-4,5-bisphosphate → 1,2-diacylglycerol-LD-PI pool + D-myo-inositol-1,4,5-trisphosphate + H+  (cytosol)
   Genes: PLCH1

8765. 1-Phosphatidyl-1D-myo-inositol-4,5-bisphosphate inositoltrisphosphohydrolase, EC 3.1.4.11
   H2O + phosphatidylinositol-4,5-bisphosphate → 1,2-diacylglycerol-LD-PI pool + D-myo-inositol-1,4,5-trisphosphate + H+  (cytosol)
   Genes: PLCD4

8766. 1-Phosphatidyl-1D-myo-inositol-4,5-bisphosphate inositoltrisphosphohydrolase, EC 3.1.4.11
   H2O + phosphatidylinositol-4,5-bisphosphate → 1,2-diacylglycerol-LD-PI pool + D-myo-inositol-1,4,5-trisphosphate + H+  (cytosol)
   Genes: PLCG1

8767. 1-Phosphatidyl-1D-myo-inositol-4,5-bisphosphate inositoltrisphosphohydrolase, EC 3.1.4.11
   H2O + phosphatidylinositol-4,5-bisphosphate → 1,2-diacylglycerol-LD-PI pool + D-myo-inositol-1,4,5-trisphosphate + H+  (cytosol)
   Genes: PLCB2

8768. 1-Phosphatidyl-1D-myo-inositol-4,5-bisphosphate inositoltrisphosphohydrolase, EC 3.1.4.11
   H2O + phosphatidylinositol-4,5-bisphosphate → 1,2-diacylglycerol-LD-PI pool + D-myo-inositol-1,4,5-trisphosphate + H+  (cytosol)
   Genes: PLCE1

8769. 1-Phosphatidyl-1D-myo-inositol-4,5-bisphosphate inositoltrisphosphohydrolase, EC 3.1.4.11
   H2O + phosphatidylinositol-4,5-bisphosphate → 1,2-diacylglycerol-LD-PI pool + D-myo-inositol-1,4,5-trisphosphate + H+  (cytosol)
   Genes: PLCZ1

8770. 1-Phosphatidyl-1D-myo-inositol-4,5-bisphosphate inositoltrisphosphohydrolase, EC 3.1.4.11
   H2O + phosphatidylinositol-4,5-bisphosphate → 1,2-diacylglycerol-LD-PI pool + D-myo-inositol-1,4,5-trisphosphate + H+  (cytosol)
   Genes: PLCH2

8771. 1-Phosphatidyl-1D-myo-inositol-4,5-bisphosphate inositoltrisphosphohydrolase, EC 3.1.4.11
   H2O + phosphatidylinositol-4,5-bisphosphate → 1,2-diacylglycerol-LD-PI pool + D-myo-inositol-1,4,5-trisphosphate + H+  (cytosol)
   Genes: PLCB3

8772. ATP:1-phosphatidyl-1D-myo-inositol-4-phosphate 5-phosphotransferase, EC 2.7.1.68
   1-phosphatidyl-1D-myo-inositol-4-phosphate + ATP → ADP + H+ + phosphatidylinositol-4,5-bisphosphate  (cytosol)
   Genes: PIP5K1A

8773. ATP:1-phosphatidyl-1D-myo-inositol-4-phosphate 5-phosphotransferase, EC 2.7.1.68
   1-phosphatidyl-1D-myo-inositol-4-phosphate + ATP → ADP + H+ + phosphatidylinositol-4,5-bisphosphate  (cytosol)
   Genes: PIP5KL1

8774. ATP:1-phosphatidyl-1D-myo-inositol-4-phosphate 5-phosphotransferase, EC 2.7.1.68
   1-phosphatidyl-1D-myo-inositol-4-phosphate + ATP → ADP + H+ + phosphatidylinositol-4,5-bisphosphate  (cytosol)
   Genes: PIP5K1C

8775. MAR08822_EXP_1, EC 3.1.4.11
   1-phosphatidyl-1D-myo-inositol-4-phosphate + H2O → 1,2-diacylglycerol-LD-PI pool + 1D-myo-inositol-1,4-bisphosphate + H+  (cytosol)
   Genes: PLCB4

8776. MAR08822_EXP_10, EC 3.1.4.11
   1-phosphatidyl-1D-myo-inositol-4-phosphate + H2O → 1,2-diacylglycerol-LD-PI pool + 1D-myo-inositol-1,4-bisphosphate + H+  (cytosol)
   Genes: PLCD3

8777. MAR08822_EXP_11, EC 3.1.4.11
   1-phosphatidyl-1D-myo-inositol-4-phosphate + H2O → 1,2-diacylglycerol-LD-PI pool + 1D-myo-inositol-1,4-bisphosphate + H+  (cytosol)
   Genes: PLCB1

8778. MAR08822_EXP_12, EC 3.1.4.11
   1-phosphatidyl-1D-myo-inositol-4-phosphate + H2O → 1,2-diacylglycerol-LD-PI pool + 1D-myo-inositol-1,4-bisphosphate + H+  (cytosol)
   Genes: PLCD1

8779. MAR08822_EXP_13, EC 3.1.4.11
   1-phosphatidyl-1D-myo-inositol-4-phosphate + H2O → 1,2-diacylglycerol-LD-PI pool + 1D-myo-inositol-1,4-bisphosphate + H+  (cytosol)
   Genes: PLCG2

8780. MAR08822_EXP_14, EC 3.1.4.11
   1-phosphatidyl-1D-myo-inositol-4-phosphate + H2O → 1,2-diacylglycerol-LD-PI pool + 1D-myo-inositol-1,4-bisphosphate + H+  (cytosol)
   Genes: PLCXD2

8781. MAR08822_EXP_2, EC 3.1.4.11
   1-phosphatidyl-1D-myo-inositol-4-phosphate + H2O → 1,2-diacylglycerol-LD-PI pool + 1D-myo-inositol-1,4-bisphosphate + H+  (cytosol)
   Genes: PLCH1

8782. MAR08822_EXP_3, EC 3.1.4.11
   1-phosphatidyl-1D-myo-inositol-4-phosphate + H2O → 1,2-diacylglycerol-LD-PI pool + 1D-myo-inositol-1,4-bisphosphate + H+  (cytosol)
   Genes: PLCD4

8783. MAR08822_EXP_4, EC 3.1.4.11
   1-phosphatidyl-1D-myo-inositol-4-phosphate + H2O → 1,2-diacylglycerol-LD-PI pool + 1D-myo-inositol-1,4-bisphosphate + H+  (cytosol)
   Genes: PLCG1

8784. MAR08822_EXP_5, EC 3.1.4.11
   1-phosphatidyl-1D-myo-inositol-4-phosphate + H2O → 1,2-diacylglycerol-LD-PI pool + 1D-myo-inositol-1,4-bisphosphate + H+  (cytosol)
   Genes: PLCB2

8785. MAR08822_EXP_6, EC 3.1.4.11
   1-phosphatidyl-1D-myo-inositol-4-phosphate + H2O → 1,2-diacylglycerol-LD-PI pool + 1D-myo-inositol-1,4-bisphosphate + H+  (cytosol)
   Genes: PLCE1

8786. MAR08822_EXP_7, EC 3.1.4.11
   1-phosphatidyl-1D-myo-inositol-4-phosphate + H2O → 1,2-diacylglycerol-LD-PI pool + 1D-myo-inositol-1,4-bisphosphate + H+  (cytosol)
   Genes: PLCZ1

8787. MAR08822_EXP_8, EC 3.1.4.11
   1-phosphatidyl-1D-myo-inositol-4-phosphate + H2O → 1,2-diacylglycerol-LD-PI pool + 1D-myo-inositol-1,4-bisphosphate + H+  (cytosol)
   Genes: PLCH2

8788. MAR08822_EXP_9, EC 3.1.4.11
   1-phosphatidyl-1D-myo-inositol-4-phosphate + H2O → 1,2-diacylglycerol-LD-PI pool + 1D-myo-inositol-1,4-bisphosphate + H+  (cytosol)
   Genes: PLCB3

8789. MAR08813_EXP_4, EC 2.7.1.68
   1-phosphatidyl-1D-myo-inositol-3-phosphate + ATP → 1-phosphatidyl-1D-myo-inositol-3,4-bisphosphate + ADP + H+  (cytosol)
   Genes: PIP5K1C

8790. MAR08815_EXP_1, EC 2.7.1.68
   1-phosphatidyl-1D-myo-inositol-3-phosphate + ATP → ADP + H+ + phosphatidylinositol-3,5-bisphosphate  (cytosol)
   Genes: PIP5K1B

8791. MAR08815_EXP_2, EC 2.7.1.68
   1-phosphatidyl-1D-myo-inositol-3-phosphate + ATP → ADP + H+ + phosphatidylinositol-3,5-bisphosphate  (cytosol)
   Genes: PIP5K1A

8792. MAR08815_EXP_3, EC 2.7.1.68
   1-phosphatidyl-1D-myo-inositol-3-phosphate + ATP → ADP + H+ + phosphatidylinositol-3,5-bisphosphate  (cytosol)
   Genes: PIP5KL1

8793. MAR08815_EXP_4, EC 2.7.1.68
   1-phosphatidyl-1D-myo-inositol-3-phosphate + ATP → ADP + H+ + phosphatidylinositol-3,5-bisphosphate  (cytosol)
   Genes: PIP5K1C

8794. MAR06545_EXP_11, EC 3.1.3.-
   1-phosphatidyl-myo-inositol-3,5-bisphosphate + H2O → 1-phosphatidyl-1D-myo-inositol-3-phosphate + Pi  (cytosol)
   Genes: CTDSPL2

8795. MAR06545_EXP_12, EC 3.1.3.-
   1-phosphatidyl-myo-inositol-3,5-bisphosphate + H2O → 1-phosphatidyl-1D-myo-inositol-3-phosphate + Pi  (cytosol)
   Genes: PTPRQ

8796. MAR06545_EXP_13, EC 3.1.3.-
   1-phosphatidyl-myo-inositol-3,5-bisphosphate + H2O → 1-phosphatidyl-1D-myo-inositol-3-phosphate + Pi  (cytosol)
   Genes: MTMR6

8797. MAR06545_EXP_14, EC 3.1.3.-
   1-phosphatidyl-myo-inositol-3,5-bisphosphate + H2O → 1-phosphatidyl-1D-myo-inositol-3-phosphate + Pi  (cytosol)
   Genes: DUSP11

8798. MAR06545_EXP_15, EC 3.1.3.-
   1-phosphatidyl-myo-inositol-3,5-bisphosphate + H2O → 1-phosphatidyl-1D-myo-inositol-3-phosphate + Pi  (cytosol)
   Genes: SGPP2

8799. MAR06545_EXP_16, EC 3.1.3.-
   1-phosphatidyl-myo-inositol-3,5-bisphosphate + H2O → 1-phosphatidyl-1D-myo-inositol-3-phosphate + Pi  (cytosol)
   Genes: MTMR14

8800. MAR06545_EXP_17, EC 3.1.3.-
   1-phosphatidyl-myo-inositol-3,5-bisphosphate + H2O → 1-phosphatidyl-1D-myo-inositol-3-phosphate + Pi  (cytosol)
   Genes: INPPL1

8801. MAR06545_EXP_18, EC 3.1.3.-
   1-phosphatidyl-myo-inositol-3,5-bisphosphate + H2O → 1-phosphatidyl-1D-myo-inositol-3-phosphate + Pi  (cytosol)
   Genes: PMPCA

8802. MAR06545_EXP_19, EC 3.1.3.-
   1-phosphatidyl-myo-inositol-3,5-bisphosphate + H2O → 1-phosphatidyl-1D-myo-inositol-3-phosphate + Pi  (cytosol)
   Genes: INPP5F

8803. MAR06545_EXP_2, EC 3.1.3.-
   1-phosphatidyl-myo-inositol-3,5-bisphosphate + H2O → 1-phosphatidyl-1D-myo-inositol-3-phosphate + Pi  (cytosol)
   Genes: PHPT1

8804. MAR06545_EXP_20, EC 3.1.3.-
   1-phosphatidyl-myo-inositol-3,5-bisphosphate + H2O → 1-phosphatidyl-1D-myo-inositol-3-phosphate + Pi  (cytosol)
   Genes: ASB12

8805. MAR06545_EXP_21, EC 3.1.3.-
   1-phosphatidyl-myo-inositol-3,5-bisphosphate + H2O → 1-phosphatidyl-1D-myo-inositol-3-phosphate + Pi  (cytosol)
   Genes: NT5M

8806. MAR06545_EXP_22, EC 3.1.3.-
   1-phosphatidyl-myo-inositol-3,5-bisphosphate + H2O → 1-phosphatidyl-1D-myo-inositol-3-phosphate + Pi  (cytosol)
   Genes: PLPP6

8807. MAR06545_EXP_23, EC 3.1.3.-
   1-phosphatidyl-myo-inositol-3,5-bisphosphate + H2O → 1-phosphatidyl-1D-myo-inositol-3-phosphate + Pi  (cytosol)
   Genes: SACM1L

8808. MAR06545_EXP_24, EC 3.1.3.-
   1-phosphatidyl-myo-inositol-3,5-bisphosphate + H2O → 1-phosphatidyl-1D-myo-inositol-3-phosphate + Pi  (cytosol)
   Genes: MDP1

8809. MAR06545_EXP_3, EC 3.1.3.-
   1-phosphatidyl-myo-inositol-3,5-bisphosphate + H2O → 1-phosphatidyl-1D-myo-inositol-3-phosphate + Pi  (cytosol)
   Genes: MTMR1

8810. MAR06545_EXP_4, EC 3.1.3.-
   1-phosphatidyl-myo-inositol-3,5-bisphosphate + H2O → 1-phosphatidyl-1D-myo-inositol-3-phosphate + Pi  (cytosol)
   Genes: MTMR2

8811. MAR06545_EXP_5, EC 3.1.3.-
   1-phosphatidyl-myo-inositol-3,5-bisphosphate + H2O → 1-phosphatidyl-1D-myo-inositol-3-phosphate + Pi  (cytosol)
   Genes: MTMR8

8812. MAR06545_EXP_6, EC 3.1.3.-
   1-phosphatidyl-myo-inositol-3,5-bisphosphate + H2O → 1-phosphatidyl-1D-myo-inositol-3-phosphate + Pi  (cytosol)
   Genes: TNS2

8813. MAR06545_EXP_7, EC 3.1.3.-
   1-phosphatidyl-myo-inositol-3,5-bisphosphate + H2O → 1-phosphatidyl-1D-myo-inositol-3-phosphate + Pi  (cytosol)
   Genes: NT5DC3

8814. MAR06545_EXP_8, EC 3.1.3.-
   1-phosphatidyl-myo-inositol-3,5-bisphosphate + H2O → 1-phosphatidyl-1D-myo-inositol-3-phosphate + Pi  (cytosol)
   Genes: FIG4

8815. MAR06545_EXP_9, EC 3.1.3.-
   1-phosphatidyl-myo-inositol-3,5-bisphosphate + H2O → 1-phosphatidyl-1D-myo-inositol-3-phosphate + Pi  (cytosol)
   Genes: NT5C

8816. MAR04264_EXP_4, EC 3.1.3.5
   H2O + nicotinamide D-ribonucleotide → nicotinamide ribonucleoside + Pi  (cytosol)
   Genes: NT5C3A

8817. MAR04264_EXP_5, EC 3.1.3.5
   H2O + nicotinamide D-ribonucleotide → nicotinamide ribonucleoside + Pi  (cytosol)
   Genes: NT5C

8818. MAR04264_EXP_6, EC 3.1.3.5
   H2O + nicotinamide D-ribonucleotide → nicotinamide ribonucleoside + Pi  (cytosol)
   Genes: NT5E

8819. MAR04264_EXP_7, EC 3.1.3.5
   H2O + nicotinamide D-ribonucleotide → nicotinamide ribonucleoside + Pi  (cytosol)
   Genes: NT5C3B

8820. MAR04264_EXP_8, EC 3.1.3.5
   H2O + nicotinamide D-ribonucleotide → nicotinamide ribonucleoside + Pi  (cytosol)
   Genes: NT5C1B

8821. MAR04264_EXP_9, EC 3.1.3.5
   H2O + nicotinamide D-ribonucleotide → nicotinamide ribonucleoside + Pi  (cytosol)
   Genes: NT5M

8822. (S)-Malate:NADP+ oxidoreductase(oxaloacetate-decarboxylating), EC 1.1.1.38, 1.1.1.40
   malate + NADP+ → CO2 + NADPH + pyruvate  (cytosol)
   Genes: ME1

8823. (S)-malate:NAD+ oxidoreductase (reversible), EC 1.1.1.37
   malate + NAD+ → H+ + NADH + OAA  (cytosol)
   Genes: MDH1

8824. GTP:oxaloacetate carboxy-lyase (adding GTP, EC 4.1.1.32
   GTP + OAA → CO2 + GDP + PEP  (cytosol)
   Genes: PCK1

8825. (S)-malate:NAD+ oxidoreductase, EC 1.1.1.37
   H+ + NADH + OAA → malate + NAD+  (cytosol)
   Genes: MDH1

8826. (S)-malate:NAD+ oxidoreductase (reversible), EC 1.1.1.37
   malate + NAD+ → H+ + NADH + OAA  (cytosol)
   Genes: MDH1B

8827. (S)-malate:NAD+ oxidoreductase, EC 1.1.1.37
   H+ + NADH + OAA → malate + NAD+  (cytosol)
   Genes: MDH1B

8828. (S)-malate hydro-lyase (fumarate-forming) (reversible), EC 4.2.1.2
   malate → fumarate + H2O  (cytosol)
   Genes: FH

8829. Oxaloacetate Decarboxylase
   H+ + OAA → CO2 + pyruvate  (cytosol)
   Genes: FAHD1

8830. hypoxanthine:NAD+ oxidoreductase, EC 1.17.1.4
   H2O + hypoxanthine + NAD+ → H+ + NADH + xanthine  (cytosol)
   Genes: XDH

8831. Hypoxanthine:oxygen oxidoreductase, EC 1.17.3.2
   H2O + hypoxanthine + O2 → H2O2 + xanthine  (cytosol)
   Genes: XDH

8832. Adenosine aminohydrolase, EC 3.5.4.4
   adenosine + H2O → inosine + NH3  (cytosol)
   Genes: ADA

8833. Se-Adenosylselenohomocysteine hydrolase (reversible), EC 3.3.1.1
   adenosine + selenohomocysteine → H2O + se-adenosyl-L-selenohomocysteine  (cytosol)
   Genes: AHCY

8834. Se-Adenosylselenohomocysteine hydrolase, EC 3.3.1.1
   H2O + se-adenosyl-L-selenohomocysteine → adenosine + selenohomocysteine  (cytosol)
   Genes: AHCY

8835. Se-Adenosylselenohomocysteine hydrolase (reversible), EC 3.3.1.1
   adenosine + selenohomocysteine → H2O + se-adenosyl-L-selenohomocysteine  (cytosol)
   Genes: AHCYL2

8836. Se-Adenosylselenohomocysteine hydrolase, EC 3.3.1.1
   H2O + se-adenosyl-L-selenohomocysteine → adenosine + selenohomocysteine  (cytosol)
   Genes: AHCYL2

8837. Adenosine Kinase
   adenosine + GTP → AMP + GDP + H+  (cytosol)

8838. adenosine:phosphate alpha-D-ribosyltransferase, EC 2.4.2.1
   adenosine + Pi → adenine + ribose-1-phosphate  (cytosol)
   Genes: PNP

8839. Adenine aminohydrolase
   adenine + H2O → hypoxanthine + NH3  (cytosol)

8840. 5-methyltetrahydropteroyltri-L-glutamate:L-selenohomocysteine Se-methyltransferase, EC 2.1.1.13
   5-methyltetrahydropteroyltri-L-glutamate + selenohomocysteine → selenomethionine + tetrahydropteroyltri-L-glutamate  (cytosol)
   Genes: MTR

8841. MAR07138_EXP_1, EC 1.14.13.8
   H+ + NADPH + O2 + selenomethionine → H2O + NADP+ + selenomethionine-se-oxide  (cytosol)
   Genes: FMO3

8842. MAR07138_EXP_2, EC 1.14.13.8
   H+ + NADPH + O2 + selenomethionine → H2O + NADP+ + selenomethionine-se-oxide  (cytosol)
   Genes: FMO1

8843. MAR07138_EXP_3, EC 1.14.13.8
   H+ + NADPH + O2 + selenomethionine → H2O + NADP+ + selenomethionine-se-oxide  (cytosol)
   Genes: FMO4

8844. MAR07138_EXP_4, EC 1.14.13.8
   H+ + NADPH + O2 + selenomethionine → H2O + NADP+ + selenomethionine-se-oxide  (cytosol)
   Genes: FMO2

8845. MAR07138_EXP_5, EC 1.14.13.8
   H+ + NADPH + O2 + selenomethionine → H2O + NADP+ + selenomethionine-se-oxide  (cytosol)
   Genes: FMO5

8846. ATP:L-selenomethione S-adenosyltransferase, EC 2.5.1.6
   ATP + H2O + selenomethionine → Pi + PPi + se-adenosylselenomethionine  (cytosol)
   Genes: MAT2B

8847. ATP:L-selenomethione S-adenosyltransferase (reversible), EC 2.5.1.6
   Pi + PPi + se-adenosylselenomethionine → ATP + H2O + selenomethionine  (cytosol)
   Genes: MAT2B

8848. ATP:L-selenomethione S-adenosyltransferase, EC 2.5.1.6
   ATP + H2O + selenomethionine → Pi + PPi + se-adenosylselenomethionine  (cytosol)
   Genes: MAT1A

8849. ATP:L-selenomethione S-adenosyltransferase (reversible), EC 2.5.1.6
   Pi + PPi + se-adenosylselenomethionine → ATP + H2O + selenomethionine  (cytosol)
   Genes: MAT1A

8850. ATP:L-selenomethione S-adenosyltransferase, EC 2.5.1.6
   ATP + H2O + selenomethionine → Pi + PPi + se-adenosylselenomethionine  (cytosol)
   Genes: MAT2A

8851. ATP:L-selenomethione S-adenosyltransferase (reversible), EC 2.5.1.6
   Pi + PPi + se-adenosylselenomethionine → ATP + H2O + selenomethionine  (cytosol)
   Genes: MAT2A

8852. 2'-deoxyadenosine 5'-monophosphate phosphohydrolase, EC 3.1.3.5
   dAMP + H2O → deoxyadenosine + Pi  (cytosol)
   Genes: NT5C2

8853. 2'-deoxyadenosine 5'-monophosphate phosphohydrolase, EC 3.1.3.5
   dAMP + H2O → deoxyadenosine + Pi  (cytosol)
   Genes: NT5C1A

8854. 2'-deoxyadenosine 5'-monophosphate phosphohydrolase, EC 3.1.3.5
   dAMP + H2O → deoxyadenosine + Pi  (cytosol)
   Genes: NT5C3A

8855. 2'-deoxyadenosine 5'-monophosphate phosphohydrolase, EC 3.1.3.5
   dAMP + H2O → deoxyadenosine + Pi  (cytosol)
   Genes: NT5C

8856. 2'-deoxyadenosine 5'-monophosphate phosphohydrolase, EC 3.1.3.5
   dAMP + H2O → deoxyadenosine + Pi  (cytosol)
   Genes: NT5E

8857. 2'-deoxyadenosine 5'-monophosphate phosphohydrolase, EC 3.1.3.5
   dAMP + H2O → deoxyadenosine + Pi  (cytosol)
   Genes: NT5C3B

8858. 2'-deoxyadenosine 5'-monophosphate phosphohydrolase, EC 3.1.3.5
   dAMP + H2O → deoxyadenosine + Pi  (cytosol)
   Genes: RBAK

8859. 2'-deoxyadenosine 5'-monophosphate phosphohydrolase, EC 3.1.3.5
   dAMP + H2O → deoxyadenosine + Pi  (cytosol)
   Genes: NT5C1B

8860. MAR08566_EXP_2, EC 1.14.14.1
   H+ + melatonin + NADPH + O2 → 6-hydroxymelatonin + H2O + NADP+  (cytosol)
   Genes: CYP1A1

8861. MAR08566_EXP_3, EC 1.14.14.1
   H+ + melatonin + NADPH + O2 → 6-hydroxymelatonin + H2O + NADP+  (cytosol)
   Genes: CYP1A2

8862. MAR08566_EXP_4, EC 1.14.14.1
   H+ + melatonin + NADPH + O2 → 6-hydroxymelatonin + H2O + NADP+  (cytosol)
   Genes: CYP2C19

8863. Triphosphate phosphohydrolase, EC 3.6.1.25
   H2O + triphosphate → H+ + Pi + PPi  (cytosol)

8864. 7,8-dihydroneopterin-3'-triphosphate phosphohydrolase (alkaline optimum), EC 3.1.3.1
   6-[(1S,2R)-1,2-dihydroxy-3-triphosphooxypropyl]-7,8-dihydropterin + 3 H2O → dihydroneopterin + 2 H+ + 3 Pi  (cytosol)
   Genes: ALPL

8865. 7,8-dihydroneopterin-3'-triphosphate phosphohydrolase (alkaline optimum), EC 3.1.3.1
   6-[(1S,2R)-1,2-dihydroxy-3-triphosphooxypropyl]-7,8-dihydropterin + 3 H2O → dihydroneopterin + 2 H+ + 3 Pi  (cytosol)
   Genes: ALPP

8866. 7,8-dihydroneopterin-3'-triphosphate phosphohydrolase (alkaline optimum), EC 3.1.3.1
   6-[(1S,2R)-1,2-dihydroxy-3-triphosphooxypropyl]-7,8-dihydropterin + 3 H2O → dihydroneopterin + 2 H+ + 3 Pi  (cytosol)
   Genes: ALPG

8867. 7,8-dihydroneopterin-3'-triphosphate phosphohydrolase (alkaline optimum), EC 3.1.3.1
   6-[(1S,2R)-1,2-dihydroxy-3-triphosphooxypropyl]-7,8-dihydropterin + 3 H2O → dihydroneopterin + 2 H+ + 3 Pi  (cytosol)
   Genes: ALPI

8868. 2-amino-4-hydroxy-6-(erythro-1,2,3-trihydroxypropyl) dihydropteridine triphosphate hydrolase (reversible), EC 3.5.4.16
   6-[(1S,2R)-1,2-dihydroxy-3-triphosphooxypropyl]-7,8-dihydropterin + H2O → 2,5-diamino-6-(5-triphosphoryl-3,4-trihydroxy-2-oxopentyl)-amino-4-oxopyrimidine  (cytosol)
   Genes: GCH1

8869. 2,5-diaminopyrimidine nucleoside triphosphate mutase, EC 3.5.4.16
   2,5-diamino-6-(5-triphosphoryl-3,4-trihydroxy-2-oxopentyl)-amino-4-oxopyrimidine → 2,5-diaminopyrimidine nucleoside triphosphate  (cytosol)
   Genes: GCH1

8870. MAR02031_EXP_10, EC 1.14.14.1
   19-oxo-testosterone + NADPH + O2 → estradiol-17beta + formate + H2O + NADP+  (cytosol)
   Genes: CYP2C8

8871. MAR02031_EXP_11, EC 1.14.14.1
   19-oxo-testosterone + NADPH + O2 → estradiol-17beta + formate + H2O + NADP+  (cytosol)
   Genes: CYP1A1

8872. MAR02031_EXP_12, EC 1.14.14.1
   19-oxo-testosterone + NADPH + O2 → estradiol-17beta + formate + H2O + NADP+  (cytosol)
   Genes: CYP1A2

8873. MAR02031_EXP_13, EC 1.14.14.1
   19-oxo-testosterone + NADPH + O2 → estradiol-17beta + formate + H2O + NADP+  (cytosol)
   Genes: CYP4B1

8874. MAR02031_EXP_14, EC 1.14.14.1
   19-oxo-testosterone + NADPH + O2 → estradiol-17beta + formate + H2O + NADP+  (cytosol)
   Genes: CYP2U1

8875. MAR02031_EXP_15, EC 1.14.14.1
   19-oxo-testosterone + NADPH + O2 → estradiol-17beta + formate + H2O + NADP+  (cytosol)
   Genes: CYP3A4

8876. MAR02031_EXP_16, EC 1.14.14.1
   19-oxo-testosterone + NADPH + O2 → estradiol-17beta + formate + H2O + NADP+  (cytosol)
   Genes: CYP3A7

8877. MAR02031_EXP_17, EC 1.14.14.1
   19-oxo-testosterone + NADPH + O2 → estradiol-17beta + formate + H2O + NADP+  (cytosol)
   Genes: CYP2C19

8878. MAR02031_EXP_18, EC 1.14.14.1
   19-oxo-testosterone + NADPH + O2 → estradiol-17beta + formate + H2O + NADP+  (cytosol)
   Genes: CYP2S1

8879. MAR02031_EXP_19, EC 1.14.14.1
   19-oxo-testosterone + NADPH + O2 → estradiol-17beta + formate + H2O + NADP+  (cytosol)
   Genes: CYP4F11

8880. MAR02031_EXP_2, EC 1.14.14.1
   19-oxo-testosterone + NADPH + O2 → estradiol-17beta + formate + H2O + NADP+  (cytosol)
   Genes: CYP2D6

8881. MAR02031_EXP_20, EC 1.14.14.1
   19-oxo-testosterone + NADPH + O2 → estradiol-17beta + formate + H2O + NADP+  (cytosol)
   Genes: CYP4Z1

8882. MAR02031_EXP_21, EC 1.14.14.1
   19-oxo-testosterone + NADPH + O2 → estradiol-17beta + formate + H2O + NADP+  (cytosol)
   Genes: CYP4F12

8883. MAR02031_EXP_22, EC 1.14.14.1
   19-oxo-testosterone + NADPH + O2 → estradiol-17beta + formate + H2O + NADP+  (cytosol)
   Genes: CYP4X1

8884. MAR02031_EXP_23, EC 1.14.14.1
   19-oxo-testosterone + NADPH + O2 → estradiol-17beta + formate + H2O + NADP+  (cytosol)
   Genes: CYP4F8

8885. MAR02031_EXP_24, EC 1.14.14.1
   19-oxo-testosterone + NADPH + O2 → estradiol-17beta + formate + H2O + NADP+  (cytosol)
   Genes: CYP2B6

8886. MAR02031_EXP_25, EC 1.14.14.1
   19-oxo-testosterone + NADPH + O2 → estradiol-17beta + formate + H2O + NADP+  (cytosol)
   Genes: CYP2F1

8887. MAR02031_EXP_26, EC 1.14.14.1
   19-oxo-testosterone + NADPH + O2 → estradiol-17beta + formate + H2O + NADP+  (cytosol)
   Genes: CYP2A13

8888. MAR02031_EXP_27, EC 1.14.14.1
   19-oxo-testosterone + NADPH + O2 → estradiol-17beta + formate + H2O + NADP+  (cytosol)
   Genes: CYP2A7

8889. MAR02031_EXP_28, EC 1.14.14.1
   19-oxo-testosterone + NADPH + O2 → estradiol-17beta + formate + H2O + NADP+  (cytosol)
   Genes: CYP2A6

8890. MAR02031_EXP_3, EC 1.14.14.1
   19-oxo-testosterone + NADPH + O2 → estradiol-17beta + formate + H2O + NADP+  (cytosol)
   Genes: CYP3A5

8891. MAR02031_EXP_4, EC 1.14.14.1
   19-oxo-testosterone + NADPH + O2 → estradiol-17beta + formate + H2O + NADP+  (cytosol)
   Genes: CYP2C18

8892. MAR02031_EXP_5, EC 1.14.14.1
   19-oxo-testosterone + NADPH + O2 → estradiol-17beta + formate + H2O + NADP+  (cytosol)
   Genes: CYP2E1

8893. MAR02031_EXP_6, EC 1.14.14.1
   19-oxo-testosterone + NADPH + O2 → estradiol-17beta + formate + H2O + NADP+  (cytosol)
   Genes: CYP2J2

8894. MAR02031_EXP_7, EC 1.14.14.1
   19-oxo-testosterone + NADPH + O2 → estradiol-17beta + formate + H2O + NADP+  (cytosol)
   Genes: CYP19A1

8895. MAR02031_EXP_8, EC 1.14.14.1
   19-oxo-testosterone + NADPH + O2 → estradiol-17beta + formate + H2O + NADP+  (cytosol)
   Genes: CYP1B1

8896. MAR02031_EXP_9, EC 1.14.14.1
   19-oxo-testosterone + NADPH + O2 → estradiol-17beta + formate + H2O + NADP+  (cytosol)
   Genes: CYP2C9

8897. MAR02030_EXP_10, EC 1.14.14.1
   19-hydroxytestosterone + 2 H+ + O2 → 19-oxo-testosterone + 2 H2O  (cytosol)
   Genes: CYP2C8

8898. MAR02030_EXP_11, EC 1.14.14.1
   19-hydroxytestosterone + 2 H+ + O2 → 19-oxo-testosterone + 2 H2O  (cytosol)
   Genes: CYP1A1

8899. MAR02030_EXP_12, EC 1.14.14.1
   19-hydroxytestosterone + 2 H+ + O2 → 19-oxo-testosterone + 2 H2O  (cytosol)
   Genes: CYP1A2

8900. MAR02030_EXP_13, EC 1.14.14.1
   19-hydroxytestosterone + 2 H+ + O2 → 19-oxo-testosterone + 2 H2O  (cytosol)
   Genes: CYP4B1

8901. MAR02030_EXP_14, EC 1.14.14.1
   19-hydroxytestosterone + 2 H+ + O2 → 19-oxo-testosterone + 2 H2O  (cytosol)
   Genes: CYP2U1

8902. MAR02030_EXP_15, EC 1.14.14.1
   19-hydroxytestosterone + 2 H+ + O2 → 19-oxo-testosterone + 2 H2O  (cytosol)
   Genes: CYP3A4

8903. MAR02030_EXP_16, EC 1.14.14.1
   19-hydroxytestosterone + 2 H+ + O2 → 19-oxo-testosterone + 2 H2O  (cytosol)
   Genes: CYP3A7

8904. MAR02030_EXP_17, EC 1.14.14.1
   19-hydroxytestosterone + 2 H+ + O2 → 19-oxo-testosterone + 2 H2O  (cytosol)
   Genes: CYP2C19

8905. MAR02030_EXP_18, EC 1.14.14.1
   19-hydroxytestosterone + 2 H+ + O2 → 19-oxo-testosterone + 2 H2O  (cytosol)
   Genes: CYP2S1